One subsystem of Path2Models BMID000000142204, a genome-scale metabolic model of Streptomyces venezuelae (strain ATCC 10712 / CBS 650.69 / DSM 40230 / JCM 4526 / NBRC 13096 / PD 04745): 48 reactions and 40 genes.
The model assigns no subsystems; reactions are grouped by the KEGG pathway of their KEGG reaction, so a group may be only a fragment of its pathway. Arrows are two-way because the pipeline did not curate directions.

- H2O + heme b + Farnesyl diphosphate ⇌ diphosphate(3-) + ferroheme o in the intracellular. protoheme IX farnesyltransferase (EC 2.5.1.-), encoded by SVEN_1563.
- ferroheme o ⇌ heme a in the intracellular. R07412, encoded by SVEN_1560.
- ATP + L-glutamate + tRNA(Glu) ⇌ diphosphate(3-) + AMP + L-glutamyl-tRNA(Glu) in the intracellular. L-glutamate:tRNA(Glu) ligase (AMP-forming) (EC 6.1.1.17, 6.1.1.24), encoded by SVEN_5241 or SVEN_5442.
- H(+) + NADPH + L-glutamyl-tRNA(Glu) ⇌ (S)-4-amino-5-oxopentanoic acid zwitterion + NADP(+) + tRNA(Glu) in the intracellular. L-glutamate-semialdehyde: NADP+ oxidoreductase(L-glutamyl-tRNA(Glu)-forming) (EC 1.2.1.70), encoded by SVEN_3181.
- 5-aminolevulinate ⇌ (S)-4-amino-5-oxopentanoic acid zwitterion in the intracellular. (S)-4-Amino-5-oxopentanoate 4,5-aminomutase (EC 5.4.3.8), encoded by SVEN_3146 or SVEN_5455 or SVEN_6775 or SVEN_7180.
- H(+) + cobalt-precorrin-6A + NADPH ⇌ NADP(+) + cobalt-dihydro-precorrin 6 in the intracellular. R05812 (EC 1.3.1.54), encoded by SVEN_3521.
- H(+) + H(+) + precorrin-6A + NADPH ⇌ NADP(+) + precorrin-6B in the intracellular. precorrin-6Y:NADP+ oxidoreductase (EC 1.3.1.54), encoded by SVEN_3521.
- 2 H(+) + CO(2) + precorrin-8X(7-) + 2 S-adenosyl-L-homocysteine ⇌ 2 S-adenosyl-L-methionine + precorrin-6B in the intracellular. S-Adenosyl-L-methionine:1-precorrin-6Y C5,15-methyltransferase (C-12-decarboxylating) (EC 2.1.1.132), encoded by SVEN_1154 or SVEN_3528.
- 2 CO(2) + 2 5'-deoxyadenosine + protoporphyrinogen(2-) + 2 L-methionine zwitterion ⇌ 2 S-adenosyl-L-methionine + coproporphyrinogen III(4-) in the intracellular. coproporphyrinogen-III:S-adenosyl-L-methionine oxidoreductase(decarboxylating) (EC 1.3.99.22), encoded by SVEN_2339 or SVEN_3490 or SVEN_7038.
- H(+) + 2 S-adenosyl-L-homocysteine + dihydrosirohydrochlorin ⇌ 2 S-adenosyl-L-methionine + uroporphyrinogen III(8-) in the intracellular. S-adenosyl-L-methionine:uroporphyrin-III C-methyltransferase (EC 2.1.1.107), encoded by SVEN_1152 or SVEN_3179.
- H(+) + S-adenosyl-L-homocysteine + cobalt-factor III ⇌ S-adenosyl-L-methionine + cobalt-sirohydrochlorin in the intracellular. S-adenosyl-L-methionine:cobalt-factor-II C20-methyltransferase (EC 2.1.1.151), encoded by SVEN_3519.
- S-adenosyl-L-homocysteine + cobalt-precorrin 4 ⇌ S-adenosyl-L-methionine + cobalt-precorrin 3 in the intracellular. R05809 (EC 2.1.1.131), encoded by SVEN_3519.
- H(+) + S-adenosyl-L-homocysteine + cobalt-precorrin 5 ⇌ S-adenosyl-L-methionine + cobalt-precorrin 4 in the intracellular. cobalt-precorrin-4 methyltransferase (EC 2.1.1.133), encoded by SVEN_3527.
- H(+) + precorrin-3A(7-) + S-adenosyl-L-homocysteine ⇌ S-adenosyl-L-methionine + dihydrosirohydrochlorin in the intracellular. S-adenosyl-L-methionine:precorrin-4 C20-methyltransferase (EC 2.1.1.130), encoded by SVEN_3519.
- 2 H(+) + precorrin-4(8-) + S-adenosyl-L-homocysteine ⇌ precorrin-3B(7-) + S-adenosyl-L-methionine in the intracellular. S-adenosyl-L-methionine:precorrin-3B C17-methyltransferase (EC 2.1.1.131), encoded by SVEN_3519.
- H(+) + precorrin-5(8-) + S-adenosyl-L-homocysteine ⇌ precorrin-4(8-) + S-adenosyl-L-methionine in the intracellular. S-adenosyl-L-methionine:precorrin-4 C11 methyltransferase (EC 2.1.1.133), encoded by SVEN_3527.
- 2 H(+) + precorrin-6A + S-adenosyl-L-homocysteine + acetate ⇌ precorrin-5(8-) + S-adenosyl-L-methionine + H2O in the intracellular. R05219 (EC 2.1.1.152), encoded by SVEN_5566.
- 2 H(+) + S-adenosyl-L-homocysteine + cobalt-precorrin-6A ⇌ S-adenosyl-L-methionine + Cobalt-precorrin 5B in the intracellular. S-adenosyl-L-methionine:cobalt-precorrin-5B (C1)-methyltransferase (EC 2.1.1.195), encoded by SVEN_3522.
- H(+) + NADH(2-) + precorrin-3A(7-) + dioxygen ⇌ precorrin-3B(7-) + H2O + NAD(+) in the intracellular. precorrin-3A,NADH:oxygen oxidoreductase (20-hydroxylating) (EC 1.14.13.83), encoded by SVEN_3517.
- H(+) + NADH(2-) + sirohydrochlorin ⇌ NAD(+) + dihydrosirohydrochlorin in the intracellular. S-Adenosyl-L-methionine:uroporphyrin-III C-methyltransferase (EC 1.3.1.76, 2.1.1.107), encoded by SVEN_1152.
- 4 H(+) + uroporphyrinogen III(8-) ⇌ 4 CO(2) + coproporphyrinogen III(4-) in the intracellular. Uroporphyrinogen-III carboxy-lyase (EC 4.1.1.37), encoded by SVEN_5829.
- 4 H(+) + uroporphyrinogen I ⇌ 4 CO(2) + coproporphyrinogen I in the intracellular. Uroporphyrinogen I carboxy-lyase (EC 4.1.1.37), encoded by SVEN_5829.
- 2 H(+) + dioxygen + coproporphyrinogen III(4-) ⇌ 2 CO(2) + 2 H2O + protoporphyrinogen(2-) in the intracellular. Coproporphyrinogen:oxygen oxidoreductase(decarboxylating) (EC 1.3.3.3), encoded by SVEN_2339 or SVEN_3490 or SVEN_7038.
- 3 hydrogen peroxide + Protoporphyrin ⇌ protoporphyrinogen(2-) + 3 dioxygen in the intracellular. protoporphyrinogen-IX:oxygen oxidoreductase (EC 1.3.3.4), encoded by SVEN_5832.
- Fe(3+) + 3 H2O + carbon monoxide(1+) + biliverdin(2-) + FAD + globin ⇌ FADH2 + 3 dioxygen + hemoglobin in the intracellular. Hemoglobin:oxygen oxidoreductase (alpha-methylene-oxydizing, hydroxylating) (EC 1.14.99.3), encoded by SVEN_1952.
- Protoporphyrin + 3 Menaquinol ⇌ protoporphyrinogen(2-) + 3 Menaquinone in the intracellular. protoporphyrinogen IX:menaquinone oxidoreductase (EC 1.3.5.3), encoded by SVEN_5832.
- H2O + uroporphyrinogen III(8-) ⇌ preuroporphyrinogen(8-) in the intracellular. Hydroxymethylbilane hydro-lyase(cyclizing) (EC 4.2.1.75), encoded by SVEN_2720 or SVEN_3179.
- H2O + 4 porphobilinogen(1-) ⇌ 4 NH4(+) + preuroporphyrinogen(8-) in the intracellular. porphobilinogen:(4-[2-carboxyethyl]-3-[carboxymethyl]pyrrol-2-yl)methyltransferase (hydrolysing) (EC 2.5.1.61, 4.2.1.24, 4.3.1.8), encoded by SVEN_3180.
- H(+) + GTP + adenosylcobinamide phosphate(1-) ⇌ diphosphate(3-) + adenosylcobinamide-GDP in the intracellular. R05222 (EC 2.7.7.62), encoded by SVEN_1830.
- H(+) + GMP(3-) + adenosylcobalamin ⇌ adenosylcobinamide-GDP + alpha-ribazole in the intracellular. R05223 (EC 2.7.8.26), encoded by SVEN_1835.
- 2 H(+) + heme b ⇌ Fe(2+) + Protoporphyrin in the intracellular. protoheme ferro-lyase (protoporphyrin-forming) (EC 4.99.1.1), encoded by SVEN_5533.
- H(+) + 2 H(+) + siroheme ⇌ Fe(2+) + sirohydrochlorin in the intracellular. S-Adenosyl-L-methionine:uroporphyrin-III C-methyltransferase (EC 4.99.1.4), encoded by SVEN_1152.
- H2O + ATP + Mg(2+) + Protoporphyrin ⇌ 3 H(+) + ADP + phosphate + Mg-protoporphyrin in the intracellular. Magnesium-protoporphyrin IX chelatase (EC 6.6.1.1), encoded by SVEN_1496.
- H(+) + 2 H2O + porphobilinogen(1-) ⇌ 2 5-aminolevulinate in the intracellular. 5-aminolevulinate hydro-lyase (adding 5-aminolevulinate and cyclizing; porphobilinogen-forming) (EC 4.2.1.24), encoded by SVEN_3178.
- H(+) + precorrin-8X(7-) ⇌ hydrogenobyrinate in the intracellular. Precorrin 8X 11,12-methylmutase (EC 5.4.1.2), encoded by SVEN_3518.
- 2 H2O + 2 ATP + 2 L-glutamine zwitterion + hydrogenobyrinate ⇌ 2 H(+) + 2 ADP + 2 L-glutamate + 2 phosphate + hydrogenobyrinate a,c-diamide in the intracellular. R05224 (EC 6.3.5.9), encoded by SVEN_1498.
- 2 H(+) + 2 ADP + 2 L-glutamate + 2 phosphate + cob(II)yrinic acid a,c diamide(4-) ⇌ cob(II)yrinate(6-) + 2 H2O + 2 ATP + 2 L-glutamine zwitterion in the intracellular. cobyrinate:L-glutamine amido-ligase (ADP-forming) (EC 6.3.5.11), encoded by SVEN_1498.
- cob(II)yrinate(6-) ⇌ cobalt-precorrin-8X in the intracellular. R05814 (EC 5.4.1.2), encoded by SVEN_3518.
- 4 H(+) + 4 ADP + adenosylcobyrate + 4 L-glutamate + 4 phosphate ⇌ adenosylcob(III)yrinate a,c-diamide + 4 H2O + 4 ATP + 4 L-glutamine zwitterion in the intracellular. R05225 (EC 6.3.5.10), encoded by SVEN_1495.
- H(+) + ATP + Cob(I)yrinate a,c diamide ⇌ adenosylcob(III)yrinate a,c-diamide + triphosphate(4-) in the intracellular. ATP:cob(I)yrinic acid-a,c-diamide Cobeta-adenosyltransferase (EC 2.5.1.17), encoded by SVEN_1497.
- H(+) + cob(I)inamide + ATP ⇌ triphosphate(4-) + adenosylcobinamide in the intracellular. ATP:cobinamide Cobeta-adenosyltransferase (EC 2.5.1.17), encoded by SVEN_1497.
- H(+) + ADP + adenosylcobinamide phosphate(1-) ⇌ ATP + adenosylcobinamide in the intracellular. R05221 (EC 2.7.1.156), encoded by SVEN_1830.
- H(+) + GTP + adenosylcobinamide ⇌ H(+) + GDP(2-) + adenosylcobinamide phosphate(1-) in the intracellular. R06558 (EC 2.7.1.156), encoded by SVEN_1830.
- H(+) + ADP + adenosylcobinamide phosphate(1-) + phosphate ⇌ (R)-1-ammoniopropan-2-yl phosphate(1-) + ATP + adenosylcobyrate in the intracellular. adenosylcobyric acid:(R)-1-aminopropan-2-yl phosphate ligase (EC 6.3.1.10), encoded by SVEN_1494.
- H(+) + adenosylcobinamide + ADP + phosphate ⇌ (2R)-2-hydroxypropylammonium + ATP + adenosylcobyrate in the intracellular. adenosylcobyric acid:(R)-1-aminopropan-2-ol ligase (ADP-forming) (EC 6.3.1.10), encoded by SVEN_1494.
- H2O + adenosylcobinamide ⇌ (2R)-2-hydroxypropylammonium + adenosylcobyrate in the intracellular. adenosylcobinamide amidohydrolase (EC 3.5.1.90), encoded by SVEN_1494.
- H2O + ATP + Co(2+) + hydrogenobyrinate a,c-diamide ⇌ 3 H(+) + ADP + phosphate + cob(II)yrinic acid a,c diamide(4-) in the intracellular. hydrogenobyrinic-acid-a,c-diamide:cobalt cobalt-ligase (ADP-forming) (EC 6.6.1.2), encoded by SVEN_3516.
- H(+) + alpha-ribazole 5'-phosphate(2-) + nicotinate ⇌ 5,6-dimethylbenzimidazole + nicotinate beta-D-ribonucleotide in the intracellular. Nicotinate-nucleotide:dimethylbenzimidazole phospho-D-ribosyltransferase (EC 2.4.2.21), encoded by SVEN_1153 or SVEN_1831.

Subsystem: Porphyrin and chlorophyll metabolism